One subsystem of AGORA2 Capnocytophaga ochracea F0287, a genome-scale metabolic model of Capnocytophaga ochracea F0287, version 2.01: 4 reactions and 4 genes.

1. biuret amidohydrolase
   Biuret + H2O <=> Allophanate + Ammonium  (cytosol)
   Genes: WP_002673105.1 or HMPREF1977_RS05260

2. Biuret amidohydrolase
   Biuret + H2O + H+ <=> CO2 + Ammonium + Urea  (cytosol)
   Genes: WP_002673105.1 or HMPREF1977_RS05260

3. 4-(Ethylamino)-2-hydroxy-6-(isopropylamino)-1,3,5-triazine ethylaminohydrolase
   H2O + H+ + Hydroxyatrazine <=> Ethylamine + N-Isopropylammelide  (cytosol)
   Genes: WP_002671624.1 or HMPREF1977_RS01855

4. 4-(Ethylamino)-2-hydroxy-6-(isopropylamino)-1,3,5-triazine ethylaminohydrolase
   2-Chloro-4-hydroxy-6-amino-1,3,5-triazine + H2O <=> Hydrochloric Acid + Ammelide  (cytosol)
   Genes: WP_002671624.1 or HMPREF1977_RS01855

Genes: WP_002673105.1, HMPREF1977_RS05260, WP_002671624.1, HMPREF1977_RS01855

Subsystem: Atrazine degradation